One subsystem of 1781068.0 (lanl/friendlyNets), a genome-scale metabolic model of Microbulbifer flavimaris: 11 reactions and 7 genes.
The model file names no subsystems; reactions are grouped by the subsystem or pathway that their identifiers have in BiGG, VMH, KEGG or MetaCyc, so a group may be only a fragment of its pathway.

reaction | equation | compartment | EC | gene rule | PMID
1-Deoxy-D-xylulose-5-phosphate isomeroreductase | 2-C-methyl-D-erythritol4-phosphate + NADP <-> NADPH + H+ + 1-deoxy-D-xylulose5-phosphate | cytosol | 1.1.1.267 | WP_231745206.1 | -
CTP: 2-C-Methyl-D-erythritol 4-phosphate cytidylyltransferase | CTP + 2-C-methyl-D-erythritol4-phosphate -> PPi + 4--cytidine5-diphospho-2-C-methyl-D-erythritol | cytosol | 2.7.7.60 | WP_067086189.1 | -
ATP:4-(Cytidine 5'-diphospho)-2-C-methyl-D-erythritol 2-phosphotransferase | 4--cytidine5-diphospho-2-C-methyl-D-erythritol + ATP -> ADP + H+ + 2-phospho-4--cytidine5-diphospho-2-C-methyl-D-erythritol | cytosol | 2.7.1.148 | WP_096866631.1 | -
2-Phospho-4-(cytidine 5'-diphospho)-2-C-methyl-D-erythritol CMP-lyase (cyclizing) | 2-phospho-4--cytidine5-diphospho-2-C-methyl-D-erythritol <-> 2-C-methyl-D-erythritol2-4-cyclodiphosphate + CMP | cytosol | 4.6.1.12 | WP_067086192.1 | -
(E)-4-hydroxy-3-methylbut-2-en-1-yl-diphosphate:oxidized ferredoxinoxidoreductase (hydrating) | 2 H+ + 2-C-methyl-D-erythritol2-4-cyclodiphosphate + 2 Reducedferredoxin -> H2O + 1-Hydroxy-2-methyl-2-butenyl 4-diphosphate + 2 Oxidizedferredoxin | cytosol | 1.17.7.1 | - | -
1-hydroxy-2-methyl-2-(E)-butenyl 4-diphosphate reductase (dmpp) | 1-Hydroxy-2-methyl-2-butenyl 4-diphosphate + NADH + H+ -> DMAPP + H2O + NAD | cytosol | 1.17.1.2 | WP_067086882.1 | -
Dimethylallyl-diphosphate:isopentenyl-diphosphate | Isopentenyldiphosphate + DMAPP -> PPi + H+ + Geranyldiphosphate | cytosol | 2.5.1.1 | - | -
Geranyl-diphosphate:isopentenyl-diphosphate geranyltrans-transferase | Geranyldiphosphate + Isopentenyldiphosphate -> PPi + H+ + Farnesyldiphosphate | cytosol | 2.5.1.10 | WP_067082880.1 | -
(2E,6E)-farnesyl-diphosphate:isopentenyl-diphosphate farnesyltranstransferase (adding 5 isopentenyl units) | 5 Isopentenyldiphosphate + Farnesyldiphosphate -> 5 PPi + 5 H+ + Farnesylfarnesylgeraniol | cytosol | 2.5.1.90 | WP_067086931.1 | -
isopentenyl-diphosphate:NAD(P)+ oxidoreductase | NADPH + H+ + 1-Hydroxy-2-methyl-2-butenyl 4-diphosphate -> H2O + NADP + Isopentenyldiphosphate | cytosol | 1.17.1.2 | WP_067086882.1 | -
(2E,6E)-farnesyl-diphosphate:isopentenyl-diphosphate cistransferase (adding 8 isopentenyl units) | 7 Isopentenyldiphosphate + trans,trans,cis-Geranylgeranyl diphosphate -> 7 PPi + 7 H+ + Bactoprenyl diphosphate | cytosol | 2.5.1.31 | - | -

Genes: WP_231745206.1, WP_067086192.1, WP_096866631.1, WP_067086882.1, WP_067086189.1, WP_067082880.1, WP_067086931.1

Subsystem: Terpenoid backbone biosynthesis